Generic genome-scale metabolic model of Homo sapiens (QuantitativeBiology/ai-hackathon-humangem): Aminoacyl-tRNA biosynthesis
Organism: Homo sapiens
21 reactions and 21 genes.

- ATP + tRNA(tyr) + tyrosine → AMP + L-tyrosyl-tRNA(tyr) + PPi in the cytosol. L-Tyrosine:tRNA(Tyr) ligase (AMP-forming) (EC 6.1.1.1), encoded by YARS1.
- alanine + ATP + tRNA(ala) → AMP + L-alanyl-tRNA(ala) + PPi in the cytosol. L-Alanine:tRNA(Ala) ligase (AMP-forming) (EC 6.1.1.7), encoded by AARS1.
- arginine + ATP + tRNA(arg) → AMP + L-arginyl-tRNA(arg) + PPi in the cytosol. L-Arginine:tRNA(Arg) ligase (AMP-forming) (EC 6.1.1.19), encoded by RARS1.
- asparagine + ATP + tRNA(asn) → AMP + L-asparaginyl-tRNA(asn) + PPi in the cytosol. L-Asparagine:tRNA(Asn) ligase (AMP-forming) (EC 6.1.1.22), encoded by NARS1.
- aspartate + ATP + tRNA(asp) → AMP + L-aspartyl-tRNA(asp) + PPi in the cytosol. L-Aspartate:tRNA(Asp) ligase (AMP-forming) (EC 6.1.1.12), encoded by DARS1.
- ATP + cysteine + tRNA(cys) → AMP + L-cysteinyl-tRNA(cys) + PPi in the cytosol. L-Cysteine:tRNA(Cys) ligase (AMP-forming) (EC 6.1.1.16), encoded by CARS1.
- ATP + glutamine + tRNA(gln) → AMP + L-glutaminyl-tRNA(gln) + PPi in the cytosol. L-Glutamine:tRNA(Gln) ligase (AMP-forming) (EC 6.1.1.18), encoded by QARS1.
- ATP + glutamate + tRNA(glu) → AMP + L-glutamyl-tRNA(glu) + PPi in the cytosol. L-glutamate:tRNA(Glu) ligase (AMP-forming) (EC 6.1.1.17), encoded by EPRS1.
- ATP + glycine + tRNA(gly) → AMP + glycyl-tRNA(gly) + PPi in the cytosol. glycine:tRNA(Gly) ligase (AMP-forming) (EC 6.1.1.14), encoded by GARS1.
- ATP + histidine + tRNA(his) → AMP + L-histidyl-tRNA(his) + PPi in the cytosol. L-Histidine:tRNA(His) ligase (AMP-forming) (EC 6.1.1.21), encoded by HARS1.
- ATP + isoleucine + tRNA(ile) → AMP + L-isoleucyl-tRNA(ile) + PPi in the cytosol. L-Isoleucine:tRNA(Ile) ligase (AMP-forming) (EC 6.1.1.5), encoded by IARS1.
- ATP + leucine + tRNA(leu) → AMP + L-leucyl-tRNA(leu) + PPi in the cytosol. L-Leucine:tRNA(Leu) ligase (AMP-forming) (EC 6.1.1.4), encoded by LARS1.
- ATP + lysine + tRNA(lys) → AMP + L-lysyl-tRNA(lys) + PPi in the cytosol. L-lysine:tRNALys ligase (AMP-forming) (EC 6.1.1.6), encoded by KARS1.
- ATP + methionine + tRNA(met) → AMP + L-methionyl-tRNA(met) + PPi in the cytosol. L-Methionine:tRNAMet ligase (AMP-forming) (EC 6.1.1.10), encoded by MARS1.
- 10-formyl-THF + L-methionyl-tRNA(met) → N-formylmethionyl-tRNA + THF in the cytosol. 10-Formyltetrahydrofolate:L-methionyl-tRNA N-formyltransferase (EC 2.1.2.9), encoded by MTFMT.
- ATP + phenylalanine + tRNA(phe) → AMP + L-phenylalanyl-tRNA(phe) + PPi in the cytosol. L-Phenylalanine:tRNA(Ala) ligase (AMP-forming) (EC 6.1.1.20), encoded by FARSB and FARSA.
- ATP + proline + tRNA(pro) → AMP + L-prolyl-tRNA(pro) + PPi in the cytosol. L-proline:tRNA(Pro) ligase (AMP-forming) (EC 6.1.1.15), encoded by EPRS1.
- ATP + serine + tRNA(ser) → AMP + L-seryl-tRNA(ser) + PPi in the cytosol. L-Serine:tRNA(Ser) ligase (AMP-forming) (EC 6.1.1.11), encoded by SARS1.
- ATP + threonine + tRNA(thr) → AMP + L-threonyl-tRNA(thr) + PPi in the cytosol. L-Threonine:tRNA(Thr) ligase (AMP-forming) (EC 6.1.1.3), encoded by TARS1.
- ATP + tRNA(trp) + tryptophan → AMP + L-tryptophanyl-tRNA(trp) + PPi in the cytosol. L-Tryptophan -tRNA(Trp) ligase (AMP-forming) (EC 6.1.1.2), encoded by WARS1.
- ATP + tRNA(val) + valine → AMP + L-valyl-tRNA(val) + PPi in the cytosol. L-Valine:tRNAVal ligase (AMP-forming) (EC 6.1.1.9), encoded by VARS1.

Genes: YARS1, AARS1, RARS1, NARS1, DARS1, CARS1, QARS1, EPRS1, GARS1, HARS1, IARS1, LARS1, KARS1, MARS1, MTFMT, FARSB, FARSA, SARS1, TARS1, WARS1, VARS1